One subsystem of MGYG000314960.gff (ParkinsonLab/ChickenGIT_modeling), a genome-scale metabolic model of an organism or community that the file does not name: 23 reactions and 1 gene.

reaction | equation | compartment | EC | gene rule | PMID
2,5-dioxopentanoate:NADP+ 5-oxidoreductase | H2O + NADP + 2,5-Dioxopentanoate <-> 2 H+ + NADPH + 2-Oxoglutarate | cytosol | 1.2.1.26 | MGYG000314960_4_14724_16154 | -
Acetaldehyde:NAD+ oxidoreductase | H2O + NAD + Acetaldehyde -> 2 H+ + NADH + Acetate | cytosol | 1.2.1.3, 1.1.1.70 | MGYG000314960_4_14724_16154 | -
3-aminopropanal:NAD+ oxidoreductase | 2 H+ + NADH + beta-Alanine <-> H2O + NAD + 3-Aminopropanal | cytosol | 1.2.1.3, 1.1.1.70 | MGYG000314960_4_14724_16154 | -
D-Glyceraldehyde:NAD+ oxidoreductase | H2O + NAD + D-Glyceraldehyde -> 2 H+ + NADH + Glycerate | cytosol | 1.2.1.3, 1.1.1.70 | MGYG000314960_4_14724_16154 | -
4-Aminobutyraldehyde:NAD+ oxidoreductase | H2O + NADP + 4-Aminobutanal -> 2 H+ + NADPH + GABA | cytosol | 1.2.1.3, 1.1.1.70 | MGYG000314960_4_14724_16154 | -
4-aminobutanal:NAD+ 1-oxidoreductase | H2O + NAD + 4-Aminobutanal -> 2 H+ + NADH + GABA | cytosol | 1.2.1.3, 1.1.1.70 | MGYG000314960_4_14724_16154 | -
Indole-3-acetaldehyde:NAD+ oxidoreductase | H2O + NAD + Indoleacetaldehyde <-> 2 H+ + NADH + Indoleacetate | cytosol | 1.2.1.3, 1.1.1.70 | MGYG000314960_4_14724_16154 | -
2-Propyn-1-al:NAD+ oxidoreductase | H2O + NAD + 2-Propyn-1-al <-> 2 H+ + NADH + Propynoate | cytosol | 1.2.1.3, 1.1.1.70 | MGYG000314960_4_14724_16154 | -
D-Glucuronolactone:NAD+ oxidoreductase | 2 H2O + NAD + Glucurone -> 3 H+ + NADH + D-Glucarate | cytosol | 1.2.1.3, 1.1.1.70 | MGYG000314960_4_14724_16154 | -
4-Trimethylammoniobutanal:NAD+ 1-oxidoreductase | H2O + NAD + 4-Trimethylammoniobutanal <-> 2 H+ + NADH + gamma-butyrobetaine | cytosol | 1.2.1.3, 1.1.1.70 | MGYG000314960_4_14724_16154 | -
3,4-Dihydroxyphenylacetaldehyde:NAD+ oxidoreductase | H2O + NAD + Protocatechuatealdehyde <-> 2 H+ + NADH + Homoprotocatechuate | cytosol | 1.2.1.3, 1.1.1.70 | MGYG000314960_4_14724_16154 | -
(S)-Methylmalonate semialdehyde:NAD+ oxidoreductase | H2O + NAD + 3-Oxo-2-methylpropanoate <-> 2 H+ + NADH + Methylmalonate | cytosol | 1.2.1.3, 1.1.1.70 | MGYG000314960_4_14724_16154 | -
Imidazole acetaldehyde:NAD+ oxidoreductase | H2O + NAD + Imidazole acetaldehyde <-> 2 H+ + NADH + 4-Imidazoleacetate | cytosol | 1.2.1.3, 1.1.1.70 | MGYG000314960_4_14724_16154 | -
3alpha,7alpha-Dihydroxy-5beta-cholestan-26-al:NAD+ oxidoreductase | H2O + NAD + 3alpha,7alpha-Dihydroxy-5beta-cholestan-26-al <-> 2 H+ + NADH + 3alpha,7alpha-Dihydroxy-5beta-cholestanate | cytosol | 1.2.1.3, 1.1.1.70 | MGYG000314960_4_14724_16154 | -
3,4-Dihydroxymandelaldehyde:NAD+ oxidoreductase | H2O + NAD + 3,4-Dihydroxymandelaldehyde <-> 2 H+ + NADH + Dihydroxymandelic acid | cytosol | 1.2.1.3, 1.1.1.70 | MGYG000314960_4_14724_16154 | -
3-Methoxy-4-hydroxyphenylglycolaldehyde:NAD+ oxidoreductase | H2O + NAD + 3-Methoxy-4-hydroxyphenylglycolaldehyde <-> 2 H+ + NADH + Vanillylmandelic acid | cytosol | 1.2.1.3, 1.1.1.70 | MGYG000314960_4_14724_16154 | -
5-Hydroxyindoleacetaldehyde:NAD+ oxidoreductase | H2O + NAD + 5-Hydroxyindoleacetaldehyde <-> 2 H+ + NADH + 5-Hydroxyindoleacetate | cytosol | 1.2.1.3, 1.1.1.70 | MGYG000314960_4_14724_16154 | -
N4-Acetylaminobutanal:NAD+ oxidoreductase | H2O + NAD + N4-Acetylaminobutanal <-> 2 H+ + NADH + 4-Acetamidobutanoate | cytosol | 1.2.1.3, 1.1.1.70 | MGYG000314960_4_14724_16154 | -
Chloroacetaldehyde:NAD+ oxidoreductase | H2O + NAD + 2-Chloroethanal <-> 2 H+ + NADH + Chloroacetic acid | cytosol | 1.2.1.3, 1.1.1.70 | MGYG000314960_4_14724_16154 | -
Aldehyde:NAD+ oxidoreductase | H2O + NAD + Perillaldehyde <-> 2 H+ + NADH + Perillic acid | cytosol | 1.2.1.3, 1.1.1.70 | MGYG000314960_4_14724_16154 | -
1-octanal dehydrogenase (NAD+) | H2O + NAD + octanal <-> 2 H+ + NADH + octanoate | cytosol | 1.2.1.3, 1.1.1.70 | MGYG000314960_4_14724_16154 | -
fatty aldehyde dehydrogenase | H2O + NAD + 1-Octanal <-> 2 H+ + NADH + octanoate | cytosol | 1.2.1.3, 1.1.1.70 | MGYG000314960_4_14724_16154 | -
3-Butyn-1-al:NAD+ oxidoreductase | H2O + NAD + 3-Butyn-1-al <-> 2 H+ + NADH + 3-Butynoate | cytosol | 1.2.1.3, 1.1.1.70 | MGYG000314960_4_14724_16154 | -

Subsystem: limonene degradation IV (anaerobic)